One subsystem of Path2Models BMID000000142419, a genome-scale metabolic model of Desulfosporosinus meridiei (strain ATCC BAA-275 / DSM 13257 / NCIMB 13706 / S10): 17 reactions and 16 genes.
The model assigns no subsystems; reactions are grouped by the KEGG pathway of their KEGG reaction, so a group may be only a fragment of its pathway. Arrows are two-way because the pipeline did not curate directions.

reaction | equation | compartment | EC | gene rule | PMID
D-fructose-1,6-bisphosphate D-glyceraldehyde-3-phosphate-lyase (glycerone-phosphate-forming) | D-fructofuranose 1,6-bisphosphate(4-) <=> D-glyceraldehyde 3-phosphate + glycerone phosphate | intracellular | 4.1.2.13 | Desmer_4580 | -
2-deoxy-D-ribose-5-phosphate acetaldehyde-lyase (D-glyceraldehyde-3-phosphate-forming) | D-glyceraldehyde 3-phosphate + acetaldehyde <=> 2-deoxy-D-ribofuranose 5-phosphate(2-) | intracellular | 4.1.2.4 | Desmer_3987 | -
2-deoxy-D-ribose 1-phosphate 1,5-phosphomutase | 2-deoxy-alpha-D-ribose 1-phosphate(2-) <=> 2-deoxy-D-ribofuranose 5-phosphate(2-) | intracellular | 5.4.2.7 | Desmer_1049 | -
Sedoheptulose-7-phosphate:D-glyceraldehyde-3-phosphate glycolaldehyde transferase | sedoheptulose 7-phosphate(2-) + D-glyceraldehyde 3-phosphate <=> D-xylulose 5-phosphate(2-) + D-ribose 5-phosphate | intracellular | 2.2.1.1 | Desmer_4529 or Desmer_4530 | -
ATP:D-ribose-5-phosphate diphosphotransferase | H(+) + AMP + 5-phosphoribosyl diphosphate <=> ATP + D-ribose 5-phosphate | intracellular | 2.7.6.1 | Desmer_0056 | -
D-Ribose 1,5-phosphomutase | alpha-D-ribose 1-phosphate(2-) <=> D-ribose 5-phosphate | intracellular | 5.4.2.2, 5.4.2.7 | Desmer_1049 or Desmer_2553 | -
D-ribose-5-phosphate aldose-ketose-isomerase | D-ribulose 5-phosphate(2-) <=> D-ribose 5-phosphate | intracellular | 5.3.1.20, 5.3.1.6 | Desmer_4570 | -
D-Ribulose-5-phosphate 3-epimerase | D-xylulose 5-phosphate(2-) <=> D-ribulose 5-phosphate(2-) | intracellular | 5.1.3.1 | Desmer_3768 | -
D-Fructose 6-phosphate:D-glyceraldehyde-3-phosphate glycolaldehyde transferase | D-xylulose 5-phosphate(2-) + D-erythrose 4-phosphate(2-) <=> D-glyceraldehyde 3-phosphate + beta-D-fructofuranose 6-phosphate(2-) | intracellular | 2.2.1.1 | Desmer_4529 or Desmer_4530 | -
sedoheptulose-7-phosphate:D-glyceraldehyde-3-phosphate glyceronetransferase | D-erythrose 4-phosphate(2-) + beta-D-fructofuranose 6-phosphate(2-) <=> sedoheptulose 7-phosphate(2-) + D-glyceraldehyde 3-phosphate | intracellular | 2.2.1.2 | Desmer_4579 | -
D-glyceraldehyde 3-phosphate:NADP+ oxidoreductase | H2O + NADP(+) + D-glyceraldehyde 3-phosphate <=> 2 H(+) + 3-phospho-D-glycerate + NADPH | intracellular | 1.2.1.9 | Desmer_1182 or Desmer_2082 | -
ATP:D-fructose-6-phosphate 1-phosphotransferase | H(+) + D-fructofuranose 1,6-bisphosphate(4-) + ADP <=> ATP + beta-D-fructofuranose 6-phosphate(2-) | intracellular | 2.7.1.11 | Desmer_0760 or Desmer_2622 or Desmer_4578 | -
D-Fructose-1,6-bisphosphate 1-phosphohydrolase | H2O + D-fructofuranose 1,6-bisphosphate(4-) <=> beta-D-fructofuranose 6-phosphate(2-) + phosphate | intracellular | 3.1.3.11 | Desmer_4578 or Desmer_0760 or Desmer_2622 | -
alpha-D-Glucose 6-phosphate ketol-isomerase | beta-D-fructofuranose 6-phosphate(2-) <=> alpha-D-glucose 6-phosphate(2-) | intracellular | 5.3.1.9 | Desmer_2621 | -
alpha-D-Glucose 6-phosphate ketol-isomerase | alpha-D-glucose 6-phosphate(2-) <=> beta-D-glucose 6-phosphate(2-) | intracellular | 5.1.3.15, 5.3.1.9 | Desmer_2621 | -
ADP:D-fructose-6-phosphate 1-phosphotransferase | H(+) + AMP + D-fructofuranose 1,6-bisphosphate(4-) <=> ADP + beta-D-fructofuranose 6-phosphate(2-) | intracellular | 2.7.1.146 | Desmer_0760 or Desmer_2622 or Desmer_4578 | -
glyceraldehyde ferredoxin oxidoreductase | H(+) + reduced ferredoxin + D-glycerate <=> oxidized ferredoxin + H2O + D-glyceraldehyde | intracellular | 1.2.7.5 | Desmer_1182 or Desmer_2082 | -

Genes: Desmer_4580, Desmer_0760, Desmer_2622, Desmer_4578, Desmer_2621, Desmer_1049, Desmer_3987, Desmer_0056, Desmer_2553, Desmer_4529, Desmer_4530, Desmer_4570, Desmer_3768, Desmer_4579, Desmer_1182, Desmer_2082

Subsystem: Pentose phosphate pathway